One subsystem of filtered-Reactions.tbl (DriesClose/Validation-PaRMMoSaHN), a genome-scale metabolic model of an organism or community that the file does not name: 9 reactions and 11 genes.

reaction | equation | compartment | EC | gene rule | PMID
1-(5-phospho-D-ribosyl)-ATP:diphosphate phospho-alpha-D-ribosyl-transferase | ATP + PRPP → PPi + H+ + Phosphoribosyl-ATP | cytosol | 2.4.2.17 | EGBHEG_20275 | -
L-Histidinol-phosphate phosphohydrolase | H2O + L-histidinol-phosphate → Phosphate + L-Histidinol | cytosol | 3.1.3.15 | EGBHEG_01770 or EGBHEG_18365 | -
L-Histidinol:NAD+ oxidoreductase | H2O + 2 NAD + L-Histidinol → 3 H+ + 2 NADH + L-Histidine | cytosol | 1.1.1.23 | EGBHEG_20280 | -
L-Histidinol:NAD+ oxidoreductase | NAD + L-Histidinol ⇌ H+ + NADH + L-Histidinal | cytosol | 1.1.1.23 | EGBHEG_20280 | -
L-Histidinal:NAD+ oxidoreductase | H2O + NAD + L-Histidinal → 2 H+ + NADH + L-Histidine | cytosol | 1.1.1.23 | EGBHEG_20280 | -
5-Amino-2-oxopentanoate:2-oxoglutarate aminotransferase | 2-Oxoglutarate + L-histidinol-phosphate ⇌ L-Glutamate + imidazole acetol-phosphate | cytosol | 2.6.1.9 | EGBHEG_00300 or EGBHEG_20285 | -
Imidazole-glycerol-3-phosphate synthase | 2 H+ + L-Glutamate + D-erythro-imidazol-glycerol-phosphate + AICAR ⇌ L-Glutamine + phosphoribulosylformimino-AICAR-phosphate | cytosol | 4.3.2.10 | (EGBHEG_09960 or EGBHEG_20305) and EGBHEG_20295 | -
N-(5'-Phospho-D-ribosylformimino)-5-amino-1- (5''-phospho-D-ribosyl)-4-imidazolecarboxamide ketol-isomerase | H+ + phosphoribosylformiminoaicar-phosphate ⇌ phosphoribulosylformimino-AICAR-phosphate | cytosol | 5.3.1.16 | EGBHEG_20300 | -
D-erythro-1-(Imidazol-4-yl)glycerol 3-phosphate hydro-lyase | D-erythro-imidazol-glycerol-phosphate → H2O + imidazole acetol-phosphate | cytosol | 4.2.1.19 | EGBHEG_20290 | -

Genes: EGBHEG_20275, EGBHEG_20280, EGBHEG_01770, EGBHEG_18365, EGBHEG_00300, EGBHEG_20285, EGBHEG_20290, EGBHEG_09960, EGBHEG_20305, EGBHEG_20295, EGBHEG_20300

Subsystem: L-histidine biosynthesis